Cardiolipin Biosynthesis CL(12:0/i-22:0/23:0/25:0) (SMP0194886)

Organism: Homo sapiens
Category: Metabolite Pathway / Metabolic

Summary
Cardiolipin (CL) is an important component of the inner mitochondrial membrane where it constitutes about 20% of the total lipid composition. It is essential for the optimal function of numerous enzymes that are involved in mitochondrial energy metabolism (Wikipedia). Cardiolipin biosynthesis occurs mainly in the mitochondria, but there also exists an alternative synthesis route for CDP-diacylglycerol that takes place in the endoplasmic reticulum. This second route may supplement this pathway. All membrane-localized enzymes are coloured dark green in the image. First, dihydroxyacetone phosphate (or glycerone phosphate) from glycolysis is used by the cytosolic enzyme glycerol-3-phosphate dehydrogenase [NAD(+)] to synthesize sn-glycerol 3-phosphate. Second, the mitochondrial outer membrane enzyme glycerol-3-phosphate acyltransferase esterifies an acyl-group to the sn-1 position of sn-glycerol 3-phosphate to form 1-acyl-sn-glycerol 3-phosphate (lysophosphatidic acid or LPA). Third, the enzyme 1-acyl-sn-glycerol-3-phosphate acyltransferase converts LPA into phosphatidic acid (PA or 1,2-diacyl-sn-glycerol 3-phosphate) by esterifying an acyl-group to the sn-2 position of the glycerol backbone. PA is then transferred to the inner mitochondrial membrane to continue cardiolipin synthesis. Fourth, magnesium-dependent phosphatidate cytidylyltransferase catalyzes the conversion of PA into CDP-diacylglycerol. Fifth, CDP-diacylglycerol--glycerol-3-phosphate 3-phosphatidyltransferase synthesizes phosphatidylglycerophosphate (PGP). Sixth, phosphatidylglycerophosphatase and protein-tyrosine phosphatase dephosphorylates PGP to form phosphatidylglycerol (PG). Last, cardiolipin synthase catalyzes the synthesis of cardiolipin by transferring a phosphatidyl group from a second CDP-diacylglycerol to PG. It requires a divalent metal cation cofactor.

References
PMID 16678169, PMID 21173190, PMID 22409430, PMID 16460752, PMID 24549054, PMID 7772607, PMID 14702039